AGORA2 Clostridium culturomicsense CL 6: Terpenoid backbone biosynthesis
Organism: Clostridium culturomicsense CL 6
14 reactions and 9 genes.

1. 1-deoxy-D-xylulose 5-phosphate synthase, EC 4.1.3.37
   Glyceraldehyde 3-phosphate + proton + Pyruvate → Carbon dioxide + 1-deoxy-D-xylulose 5-phosphate  (cytosol)
   Genes: Clostridium_culturomicsense_CL_6.RAST.CDS.3844

2. 1-deoxy-D-xylulose reductoisomerase, reversible, EC 1.1.1.267
   1-deoxy-D-xylulose 5-phosphate + proton + Nicotinamide adenine dinucleotide phosphate - reduced ⇌ 2-C-methyl-D-erythritol 4-phosphate + Nicotinamide adenine dinucleotide phosphate  (cytosol)
   Genes: Clostridium_culturomicsense_CL_6.RAST.CDS.4212

3. 2-C-methyl-D-erythritol 4-phosphate cytidylyltransferase, EC 2.7.7.60
   2-C-methyl-D-erythritol 4-phosphate + CTP + proton → 4-(cytidine 5-diphospho)-2-C-methyl-D-erythritol + Diphosphate  (cytosol)
   Genes: Clostridium_culturomicsense_CL_6.RAST.CDS.4006 or Clostridium_culturomicsense_CL_6.RAST.CDS.1406

4. 4-(cytidine 5-diphospho)-2-C-methyl-D-erythritol kinase, EC 2.7.1.148
   4-(cytidine 5-diphospho)-2-C-methyl-D-erythritol + ATP → 2-phospho-4-(cytidine 5-diphospho)-2-C-methyl-D-erythritol + ADP + proton  (cytosol)
   Genes: Clostridium_culturomicsense_CL_6.RAST.CDS.1856

5. 2-C-methyl-D-erythritol 2,4-cyclodiphosphate synthase, EC 4.6.1.12
   2-phospho-4-(cytidine 5-diphospho)-2-C-methyl-D-erythritol → 2-C-methyl-D-erythritol 2,4-cyclodiphosphate + CMP  (cytosol)
   Genes: Clostridium_culturomicsense_CL_6.RAST.CDS.1899

6. 2C-methyl-D-erythritol 2,4 cyclodiphosphate dehydratase, EC 1.17.7.1
   2-C-methyl-D-erythritol 2,4-cyclodiphosphate + Nicotinamide adenine dinucleotide - reduced → 1-hydroxy-2-methyl-2-(E)-butenyl 4-diphosphate + Water + Nicotinamide adenine dinucleotide  (cytosol)
   Genes: Clostridium_culturomicsense_CL_6.RAST.CDS.4210

7. 1-hydroxy-2-methyl-2-(E)-butenyl 4-diphosphate reductase (dmpp), EC 1.17.1.2
   1-hydroxy-2-methyl-2-(E)-butenyl 4-diphosphate + proton + Nicotinamide adenine dinucleotide - reduced → Dimethylallyl diphosphate + Water + Nicotinamide adenine dinucleotide  (cytosol)
   Genes: Clostridium_culturomicsense_CL_6.RAST.CDS.3446

8. 4-hydroxy-3-methylbut-2-enyl diphosphate reductase (NADP), reversible, EC 1.17.1.2
   1-hydroxy-2-methyl-2-(E)-butenyl 4-diphosphate + proton + Nicotinamide adenine dinucleotide phosphate - reduced ⇌ Dimethylallyl diphosphate + Water + Nicotinamide adenine dinucleotide phosphate  (cytosol)
   Genes: Clostridium_culturomicsense_CL_6.RAST.CDS.3446

9. 1-hydroxy-2-methyl-2-(E)-butenyl 4-diphosphate reductase (ipdp), EC 1.17.1.2
   1-hydroxy-2-methyl-2-(E)-butenyl 4-diphosphate + proton + Nicotinamide adenine dinucleotide - reduced → Water + Isopentenyl diphosphate + Nicotinamide adenine dinucleotide  (cytosol)
   Genes: Clostridium_culturomicsense_CL_6.RAST.CDS.3446

10. geranylgeranyltranstransferase, EC 2.5.1.81
   2-trans,6-trans,10-trans-geranylgeranyl diphosphate(3-) + Isopentenyl diphosphate → all-trans-Pentaprenyl diphosphate + Diphosphate  (cytosol)
   Genes: Clostridium_culturomicsense_CL_6.RAST.CDS.1457

11. trans-pentaprenyltranstransferase, EC 2.5.1.90
   Isopentenyl diphosphate + all-trans-Pentaprenyl diphosphate → all-trans-Hexaprenyl diphosphate + Diphosphate  (cytosol)
   Genes: Clostridium_culturomicsense_CL_6.RAST.CDS.1457

12. trans-hexaprenyltranstransferase, EC 2.5.1.30
   all-trans-Hexaprenyl diphosphate + Isopentenyl diphosphate → all-trans-Heptaprenyl diphosphate + Diphosphate  (cytosol)
   Genes: unknown gene and Clostridium_culturomicsense_CL_6.RAST.CDS.1457

13. all-trans-Heptaprenyltransferase, EC 2.5.1.90
   all-trans-Heptaprenyl diphosphate + Isopentenyl diphosphate → all-trans-Octaprenyl diphosphate + Diphosphate  (cytosol)

14. isopentenyl-diphosphateNAD(P)+ oxidoreductase, EC 1.17.1.2
   1-hydroxy-2-methyl-2-(E)-butenyl 4-diphosphate + proton + Nicotinamide adenine dinucleotide phosphate - reduced → Water + Isopentenyl diphosphate + Nicotinamide adenine dinucleotide phosphate  (cytosol)
   Genes: Clostridium_culturomicsense_CL_6.RAST.CDS.3446